Aminobenzoate degradation in Clostridium cellulovorans (strain ATCC 35296 / DSM 3052 / OCM 3 / 743B)
Subsystem of Path2Models BMID000000141134, a genome-scale metabolic model of Clostridium cellulovorans (strain ATCC 35296 / DSM 3052 / OCM 3 / 743B). It holds 11 reactions and 5 genes.
The model assigns no subsystems; reactions are grouped by the KEGG pathway of their KEGG reaction, so a group may be only a fragment of its pathway. Arrows are two-way because the pipeline did not curate directions.

reaction | equation | compartment | EC | gene rule | PMID
4-Nitrophenyl phosphate phosphohydrolase | H2O + 4-nitrophenyl phosphate <-> H(+) + 4-nitrophenolate + phosphate | intracellular | 3.1.3.1, 3.1.3.2, 3.1.3.41 | Clocel_2509 | -
Benzoyl phosphate phosphohydrolase | H2O + Benzoyl phosphate <-> 2 H(+) + benzoate + phosphate | intracellular | 3.6.1.7 | Clocel_2393 | -
benzoylformate carboxy-lyase (benzaldehyde-forming) | H(+) + phenylglyoxylate <-> CO(2) + benzaldehyde | intracellular | 4.1.1.7 | Clocel_0439 | -
4-Hydroxybenzoylformate carboxy-lyase | H(+) + 4-hydroxyphenylglyoxylate <-> CO(2) + 4-hydroxybenzaldehyde | intracellular | 4.1.1.7 | Clocel_0439 | -
Gallate carboxy-lyase | H(+) + gallate <-> CO(2) + pyrogallol | intracellular | 4.1.1.59 | - | -
1,2,3,5-Tetrahydroxybenzene:1,2,3-trihydroxybenzene hydroxytransferase | pyrogallol + 1,2,3,5-tetrahydroxybenzene <-> phloroglucinol + 1,2,3,5-tetrahydroxybenzene | intracellular | 1.97.1.2 | - | -
dihydrophloroglucinol:NADP+ oxidoreductase | H(+) + phloroglucinol + NADPH <-> Dihydrophloroglucinol + NADP(+) | intracellular | 1.3.1.57 | - | -
R07831 | H2O + Dihydrophloroglucinol <-> H(+) + 3-hydroxy-5-oxohexanoate | intracellular | 3.7.1.- | - | -
3-hydroxy-5-oxohexanoyl-CoA:acetate CoA-transferase | acetate + 3-hydroxy-5- oxohexanoyl-CoA <-> acetyl-CoA(4-) + 3-hydroxy-5-oxohexanoate | intracellular | 2.8.3.-, 2.8.3.8 | - | -
R07833 | CoA + 3-hydroxy-5- oxohexanoyl-CoA <-> acetyl-CoA(4-) + (S)-3-hydroxybutanoyl-CoA(4-) | intracellular | 2.3.1.- | - | -
(S)-3-Hydroxybutanoyl-CoA hydro-lyase | H2O + crotonoyl-CoA(4-) <-> (S)-3-hydroxybutanoyl-CoA(4-) | intracellular | 4.2.1.-, 4.2.1.116, 4.2.1.17, 4.2.1.55 | Clocel_2976 or MetaCyc_GIXD_3058_MONOMER | -